indole-3-acetate biosynthesis III (bacteria) in an organism or community that the file does not name
Subsystem of filtered-Reactions.tbl (DriesClose/Validation-PaRMMoSaHN), a genome-scale metabolic model of an organism or community that the file does not name. It holds 7 reactions and 1 gene.

reaction | equation | compartment | EC | gene rule | PMID
rxn00231_c0: Acetamide amidohydrolase | H2O + Acetamide -> NH3 + Acetate | cytosol | 3.5.1.4 | OCPOBL_16805 | -
rxn01843_c0: 2-phenylacetamide amidohydrolase | H+ + H2O + 2-Phenylacetamide -> NH3 + PACT | cytosol | 3.5.1.4 | OCPOBL_16805 | -
rxn02222_c0: Indole-3-acetamide amidohydrolase | H2O + Indole-3-acetamide -> NH3 + Indoleacetate | cytosol | 3.5.1.4 | OCPOBL_16805 | -
rxn02275_c0: 4-Guanidinobutanamide amidohydrolase | H2O + 4-Guanidinobutanamide -> NH3 + 4-Guanidinobutanoate | cytosol | 3.5.1.4 | OCPOBL_16805 | -
rxn03839_c0: AMID5 | H2O + Acrylamide -> NH3 + Acrylate | cytosol | 3.5.1.4 | OCPOBL_16805 | -
rxn03869_c0: Acylamide aminohydrolase | H2O + Benzamide -> NH3 + Benzoate | cytosol | 3.5.1.4 | OCPOBL_16805 | -
rxn06522_c0: Monocarboxylic acid amide amidohydrolase | H2O + Monocarboxylic acid amide -> NH3 + Carboxylic acid | cytosol | 3.5.1.4 | OCPOBL_16805 | -